Cell wall biosynthesis in Escherichia coli LF82
Subsystem of AGORA2 Escherichia coli LF82, a genome-scale metabolic model of Escherichia coli LF82, version 2.01. It holds 39 reactions and 36 genes.

1. R07384
   CMP + 2 H+ + Plasmenylethanolamine ⇌ 1-Alkenyl-2-acylglycerol + CDP-ethanolamine(1-)  (cytosol)
   Genes: LF82_RS00455 or WP_000964131.1
   MetaNetX MNXR17268

2. Ethanolamine ammonia-lyase, EC 4.3.1.7
   Ethanolamine → Acetaldehyde + Ammonium  (cytosol)
   Genes: (LF82_RS12710 or WP_000769961.1) or (LF82_RS12705 or WP_000372316.1) or (LF82_RS05725 or WP_000423742.1)
   Rhea 15316; KEGG R00749; MetaNetX MNXR97968

3. Ethanolamine phosphorylase, EC 4.99.1.-
   Ethanolamine + phosphate → (2-Aminoethyl)phosphonate + Hydrogen peroxide  (cytosol)
   Genes: LF82_RS17640
   MetaNetX MNXR15609

4. glucosamine-1-phosphate N-acetyltransferase, EC 2.3.1.157
   Acetyl-CoA + D-Glucosamine 1-phosphate → N-Acetyl-D-glucosamine 1-phosphate + CoA + H+  (cytosol)
   Genes: 591946.4.3809_5_4.peg
   MetaNetX MNXR2417

5. glutamine synthetase (uaaAgld), EC 6.3.1.2
   ATP + Ammonium + Undecaprenyl-diphospho-N-acetylmuramoyl-(N-acetylglucosamine)-L-alanyl-D-glutamyl-L-lysyl-D-alanyl-D-alanine → ADP + H+ + phosphate + Undecaprenyl-diphospho-N-acetylmuramoyl-(N-acetylglucosamine)-L-alanyl-D-glutaminyl-L-lysyl-D-alanyl-D-alanine  (cytosol)
   Genes: LF82_RS20395
   MetaNetX MNXR83019

6. 3-hydroxybutyryl-CoA dehydrogenase, EC 1.1.1.157
   3-hydroxyadipyl-CoA + NAD+ → 2 H+ + NADH + 3-Oxoadipyl-CoA  (cytosol)

7. Hexadecanoyl(palmitoyl)-glycerol-3-phosphate O-acyltransferase
   Glycerol 3-phosphate + fa6coa,Iso-C16:0 CoA Isohexadecanoyl-CoA ⇌ 1-hexadecanoyl-sn-glycerol 3-phosphate + CoA  (cytosol)
   Genes: (LF82_RS21380 or WP_001272796.1) or (LF82_RS16105 and LF82_RS05515)
   MetaNetX MNXR80496

8. phosphoglucosamine mutase, EC 5.4.2.10
   D-Glucosamine 1-phosphate ⇌ D-Glucosamine 6-phosphate  (cytosol)
   Genes: 591946.4.3231_3.peg
   MetaNetX MNXR4183

9. Stearoyl-glycerol-3-phosphate O-acyltransferase
   Glycerol 3-phosphate + Stearoyl-CoA (n-C18:0CoA) → 1-octadecanoyl-sn-glycerol 3-phosphate + CoA  (cytosol)
   Genes: (WP_001272796.1 or LF82_RS21380) or (LF82_RS16105 and LF82_RS05515)
   MetaNetX MNXR92341

10. Tetradecanoyl-CoA(myristoyl)-glycerol-3-phosphate O-acyltransferase
   Glycerol 3-phosphate + Tetradecanoyl-CoA (n-C14:0CoA) ⇌ 1-tetradecanoyl-sn-glycerol 3-phosphate + CoA  (cytosol)
   Genes: (WP_001272796.1 or LF82_RS21380) or (LF82_RS16105 and LF82_RS05515)
   MetaNetX MNXR28660

11. dTDP-4-amino-4,6-dideoxy-D-glucose transaminase, EC 2.6.1.59
   dTDP-4-dehydro-6-deoxy-alpha-D-glucose(2-) + L-glutamate → 2-Oxoglutarate + dTDP-4-amino-4,6-dideoxy-D-galactose  (cytosol)
   Genes: LF82_RS19880
   MetaNetX MNXR76035

12. dTDP-4-amino-4,6-dideoxy-D-glucose acetyltransferase, EC 2.3.1.210
   Acetyl-CoA + dTDP-4-amino-4,6-dideoxy-D-galactose → CoA + dTDP-4-acetamido-4,6-dideoxy-D-galactose + H+  (cytosol)
   Genes: LF82_RS19875
   MetaNetX MNXR94268

13. DTDP-4-Dehydrorhamnose 3, 5-Epimerase, EC 5.1.3.13
   dTDP-4-dehydro-6-deoxy-alpha-D-glucose(2-) → dTDP-4-dehydro-6-deoxy-L-mannose(2-)  (cytosol)
   MetaNetX MNXR74752

14. myristoyl-lipoteichoic acid synthesis (n=24), linked, N-acetylglucosamine substituted, EC 2.7.8.-
   Myristoyllipoteichoic acid (n=24), linked, unsubstituted + 24 UDP-N-acetyl-alpha-D-glucosamine(2-) ⇌ 24 H+ + Myristoyllipoteichoic acid (n=24), linked, N-acetyl-D-glucosamine + 24 UDP  (cytosol)
   Genes: LF82_RS19845
   MetaNetX MNXR67455

15. palmitoyl-lipoteichoic acid synthesis (n=24), linked, N-acetylglucosamine substituted, EC 2.7.8.-
   Palmitoyllipoteichoic acid (n=24), linked, unsubstituted + 24 UDP-N-acetyl-alpha-D-glucosamine(2-) ⇌ 24 H+ + Palmitoyllipoteichoic acid (n=24), linked, N-acetyl-D-glucosamine + 24 UDP  (cytosol)
   Genes: LF82_RS19845
   MetaNetX MNXR67454

16. stearoyl-lipoteichoic acid synthesis (n=24), linked, N-acetylglucosamine substituted, EC 2.7.8.-
   Stearoyllipoteichoic acid (n=24), linked, unsubstituted + 24 UDP-N-acetyl-alpha-D-glucosamine(2-) ⇌ 24 H+ + Stearoyllipoteichoic acid (n=24), linked, N-acetyl-D-glucosamine + 24 UDP  (cytosol)
   Genes: LF82_RS19845
   MetaNetX MNXR67456

17. anteisopentadecanoyl-lipoteichoic acid synthesis (n=24), linked, N-acetylglucosamine substituted, EC 2.7.8.-
   Anteisopentadecanoyllipoteichoic acid (n=24), linked, unsubstituted + 24 UDP-N-acetyl-alpha-D-glucosamine(2-) ⇌ Anteisopentadecanoyllipoteichoic acid (n=24), linked, N-acetyl-D-glucosamine + 24 H+ + 24 UDP  (cytosol)
   Genes: LF82_RS19845
   MetaNetX MNXR67461

18. anteisoheptadecanoyl-lipoteichoic acid synthesis (n=24), linked, N-acetylglucosamine substituted, EC 2.7.8.-
   Anteisoheptadecanoyllipoteichoic acid (n=24), linked, unsubstituted + 24 UDP-N-acetyl-alpha-D-glucosamine(2-) ⇌ Anteisoheptadecanoyllipoteichoic acid (n=24), linked, N-acetyl-D-glucosamine + 24 H+ + 24 UDP  (cytosol)
   Genes: LF82_RS19845
   MetaNetX MNXR67458

19. isotetradecanoyl-lipoteichoic acid synthesis (n=24), linked, N-acetylglucosamine substituted, EC 2.7.8.-
   Isotetradecanoyllipoteichoic acid (n=24), linked, unsubstituted + 24 UDP-N-acetyl-alpha-D-glucosamine(2-) ⇌ 24 H+ + Isotetradecanoyllipoteichoic acid (n=24), linked, N-acetyl-D-glucosamine + 24 UDP  (cytosol)
   Genes: LF82_RS19845
   MetaNetX MNXR67459

20. isopentadecanoyl-lipoteichoic acid synthesis (n=24), linked, N-acetylglucosamine substituted, EC 2.7.8.-
   Isopentadecanoyllipoteichoic acid (n=24), linked, unsubstituted + 24 UDP-N-acetyl-alpha-D-glucosamine(2-) ⇌ 24 H+ + Isopentadecanoyllipoteichoic acid (n=24), linked, N-acetyl-D-glucosamine + 24 UDP  (cytosol)
   Genes: LF82_RS19845
   MetaNetX MNXR67460

21. isohexadecanoyl-lipoteichoic acid synthesis (n=24), linked, N-acetylglucosamine substituted, EC 2.7.8.-
   Isohexadecanoyllipoteichoic acid (n=24), linked, unsubstituted + 24 UDP-N-acetyl-alpha-D-glucosamine(2-) ⇌ 24 H+ + Isohexadecanoyllipoteichoic acid (n=24), linked, N-acetyl-D-glucosamine + 24 UDP  (cytosol)
   Genes: LF82_RS19845
   MetaNetX MNXR67462

22. isoheptadecanoyl-lipoteichoic acid synthesis (n=24), linked, N-acetylglucosamine substituted, EC 2.7.8.-
   Isoheptadecanoyllipoteichoic acid (n=24), linked, unsubstituted + 24 UDP-N-acetyl-alpha-D-glucosamine(2-) ⇌ 24 H+ + Isoheptadecanoyllipoteichoic acid (n=24), linked, N-acetyl-D-glucosamine + 24 UDP  (cytosol)
   Genes: LF82_RS19845
   MetaNetX MNXR67457

23. UDP-N-acetylenolpyruvoylglucosamine reductase, EC 1.1.1.158
   H+ + NADPH + UDP-N-acetyl-3-O-(1-carboxyvinyl)-D-glucosamine → NADP+ + UDP-N-acetylmuramate  (cytosol)
   Genes: WP_001016664.1 or LF82_RS20975
   MetaNetX MNXR55988

24. UDP-N-acetylmuramoyl-L-alanine synthetase, EC 6.3.2.8
   L-alanine + ATP + UDP-N-acetylmuramate → ADP + H+ + phosphate + UDP-N-acetylmuramoyl-L-alanine  (cytosol)
   Genes: LF82_RS00475 or (WP_000030919.1 or WP_000919226.1)
   MetaNetX MNXR55986

25. UDP-N-acetylmuramoyl-L-alanyl-D-glutamate synthetase, EC 6.3.2.9
   ATP + D-Glutamate + UDP-N-acetylmuramoyl-L-alanine → ADP + H+ + phosphate + UDP-N-acetylmuramoyl-L-alanyl-D-glutamate  (cytosol)
   Genes: LF82_RS00460
   MetaNetX MNXR5205

26. UDP-N-acetylmuramoyl-L-alanyl-D-glutamate:L-lysine ligase
   ATP + L-lysine + UDP-N-acetylmuramoyl-L-alanyl-D-glutamate ⇌ ADP + H+ + phosphate + UDP-N-acetylmuramoyl-L-alanyl-alpha-D-glutamyl-L-lysine  (cytosol)
   Genes: LF82_RS15115 or WP_001298273.1

27. UDP-N-acetylmuramoyl-L-alanyl-D-glutamyl-meso-2,6-diaminopimelate synthetase, EC 6.3.2.13
   meso-2,6-Diaminoheptanedioate + ATP + UDP-N-acetylmuramoyl-L-alanyl-D-glutamate → ADP + H+ + phosphate + UDP-N-acetylmuramoyl-L-alanyl-D-gamma-glutamyl-meso-2,6-diaminopimelate  (cytosol)
   Genes: LF82_RS00445
   MetaNetX MNXR5186

28. UDP-N-acetylmuramoyl-L-alanyl-D-glutamyl-meso-2,6-diaminopimeloyl-D-alanyl-D-alanine synthetase, EC 6.3.2.15
   D-Alanyl-D-alanine + ATP + UDP-N-acetylmuramoyl-L-alanyl-D-gamma-glutamyl-meso-2,6-diaminopimelate → ADP + H+ + phosphate + UDP-N-acetylmuramoyl-L-alanyl-D-glutamyl-meso-2,6-diaminopimeloyl-D-alanyl-D-alanine  (cytosol)
   MetaNetX MNXR5251

29. phospho-N-acetylmuramoyl-pentapeptide-transferase (meso-2,6-diaminopimelate), EC 2.7.8.13
   Undecaprenyl phosphate + UDP-N-acetylmuramoyl-L-alanyl-D-glutamyl-meso-2,6-diaminopimeloyl-D-alanyl-D-alanine → Undecaprenyl-diphospho-N-acetylmuramoyl-L-alanyl-D-glutamyl-meso-2,6-diaminopimeloyl-D-alanyl-D-alanine + UMP  (cytosol)
   Genes: WP_000964131.1 or LF82_RS00455
   MetaNetX MNXR4101

30. UDP-N-acetylglucosamine-N-acetylmuramyl-(pentapeptide)pyrophosphoryl-undecaprenol N-acetylglucosamine transferase, EC 2.4.1.227
   UDP-N-acetyl-alpha-D-glucosamine(2-) + Undecaprenyl-diphospho-N-acetylmuramoyl-L-alanyl-D-glutamyl-meso-2,6-diaminopimeloyl-D-alanyl-D-alanine → H+ + Undecaprenyl-diphospho-N-acetylmuramoyl-(N-acetylglucosamine)-L-ala-D-glu-meso-2,6-diaminopimeloyl-D-ala-D-ala + UDP  (cytosol)
   Genes: LF82_RS00470 or WP_000016564.1
   MetaNetX MNXR55985

31. glutamine synthetase (uaagmda), EC 6.3.1.2
   ATP + Ammonium + Undecaprenyl-diphospho-N-acetylmuramoyl-(N-acetylglucosamine)-L-ala-D-glu-meso-2,6-diaminopimeloyl-D-ala-D-ala → ADP + H+ + phosphate + Undecaprenyl-diphospho-N-acetylmuramoyl-(N-acetylglucosamine)-L-alanyl-D-glutaminyl-meso-2,6-diaminopimeloyl-D-alanyl-D-alanine  (cytosol)
   Genes: LF82_RS20395
   MetaNetX MNXR83021

32. Peptidoglycan subunit synthesis
   Peptidoglycan polymer (n-1 subunits) + H+ + Undecaprenyl-diphospho-N-acetylmuramoyl-(N-acetylglucosamine)-L-ala-D-glu-meso-2,6-diaminopimeloyl-D-ala-D-ala → Peptidoglycan polymer (n subunits) + CO2 + Undecaprenyl diphosphate  (cytosol)
   Genes: LF82_RS17750 or LF82_RS00795
   MetaNetX MNXR67415

33. undecaprenyl-diphosphatase, EC 3.6.1.27
   H2O + Undecaprenyl diphosphate → H+ + phosphate + Undecaprenyl phosphate  (cytosol)
   Genes: LF82_RS16095 or WP_000892317.1
   MetaNetX MNXR55989

34. UDP-N-acetylglucosamine:undecaprenylphosphate N-acetylglucosamine -1-phosphate transferase, EC 2.7.8.33
   UDP-N-acetyl-alpha-D-glucosamine(2-) + Undecaprenyl phosphate → UMP + Undecaprenyl diphospho N-acetyl-glucosamine  (cytosol)
   Genes: LF82_RS19845
   MetaNetX MNXR81467

35. phospho-N-acetylmuramoyl-pentapeptide-transferase (gamma-glutamate), EC 2.7.8.13
   UDP-N-acetylmuramoyl-L-alanyl-gamma-D-glutamyl-L-lysyl-D-alanyl-D-alanine + Undecaprenyl phosphate → Undecaprenyl-diphospho-N-acetylmuramoyl-L-alanyl-gamma-D-glutamyl-L-lysyl-D-alanyl-D-alanine + UMP  (cytosol)
   Genes: WP_000964131.1 or LF82_RS00455
   MetaNetX MNXR55822

36. UDP-N-acetylglucosamine-N-acetylmuramyl-(pentapeptide)pyrophosphoryl-undecaprenol N-acetylglucosamine transferase, EC 2.4.1.227
   Undecaprenyl-diphospho-N-acetylmuramoyl-L-alanyl-gamma-D-glutamyl-L-lysyl-D-alanyl-D-alanine + UDP-N-acetyl-alpha-D-glucosamine(2-) → H+ + Undecaprenyl-diphospho-N-acetylmuramoyl-(N-acetylglucosamine)-L-alanyl-gamma-D-glutamyl-L-lysyl-D-alanyl-D-alanine + UDP  (cytosol)
   Genes: LF82_RS00470 or WP_000016564.1
   MetaNetX MNXR55984

37. glutamine synthetase (uaaGgla), EC 6.3.1.2
   ATP + Ammonium + Undecaprenyl-diphospho-N-acetylmuramoyl-(N-acetylglucosamine)-L-alanyl-gamma-D-glutamyl-L-lysyl-D-alanyl-D-alanine → ADP + H+ + phosphate + Undecaprenyl-diphospho-N-acetylmuramoyl-(N-acetylglucosamine)-L-alanyl-D-isoglutaminyl-L-lysyl-D-alanyl-D-alanine  (cytosol)
   Genes: LF82_RS20395
   MetaNetX MNXR83020

38. Undecaprenyl diphosphate synthase, EC 2.5.1.31
   Farnesyl diphosphate + 8 Isopentenyl diphosphate → 8 Diphosphate + Undecaprenyl diphosphate  (cytosol)
   Genes: LF82_RS00910
   MetaNetX MNXR55990

39. URFGTT, EC 2.1.1.-
   2-Octaprenyl-6-methoxy-1,4-benzoquinone + S-Adenosyl-L-methionine → 2-Octaprenyl-3-methyl-6-methoxy-1,4-benzoquinone + S-Adenosyl-L-homocysteine + H+  (cytosol)
   Genes: 591946.4.3922_13.peg
   MetaNetX MNXR56039